ecModel_batch_improved (Yeast-Species-GEMs, ec_yHMPu5000034710_Kluyveromyces_dobzhanskii_GEM): Reactions with no subsystem (part 8 of 19)
Organism: an organism that the file does not name
3459 reactions and 605 genes.

1364. phosphatidylethanolamine (1-18:1, 2-16:1) transport, ER membrane-lipid particle
   phosphatidylethanolamine (1-18:1, 2-16:1) [endoplasmic reticulum membrane] → phosphatidylethanolamine (1-18:1, 2-16:1) [lipid particle]

1365. phosphatidylethanolamine (1-18:1, 2-16:1) transport, ER membrane-lipid particle (reversible)
   phosphatidylethanolamine (1-18:1, 2-16:1) [lipid particle] → phosphatidylethanolamine (1-18:1, 2-16:1) [endoplasmic reticulum membrane]

1366. phosphatidylethanolamine (1-18:1, 2-16:1) transport, mitochondrial membrane-ER membrane (reversible)
   phosphatidylethanolamine (1-18:1, 2-16:1) [endoplasmic reticulum membrane] → phosphatidylethanolamine (1-18:1, 2-16:1) [mitochondrial membrane]

1367. phosphatidylethanolamine (1-18:1, 2-16:1) transport, mitochondrial membrane-ER membrane
   phosphatidylethanolamine (1-18:1, 2-16:1) [mitochondrial membrane] → phosphatidylethanolamine (1-18:1, 2-16:1) [endoplasmic reticulum membrane]

1368. phosphatidylethanolamine (1-18:1, 2-16:1) transport, vacuolar membrane-ER membrane (reversible)
   phosphatidylethanolamine (1-18:1, 2-16:1) [endoplasmic reticulum membrane] → phosphatidylethanolamine (1-18:1, 2-16:1) [vacuolar membrane]

1369. phosphatidylethanolamine (1-18:1, 2-16:1) transport, vacuolar membrane-ER membrane
   phosphatidylethanolamine (1-18:1, 2-16:1) [vacuolar membrane] → phosphatidylethanolamine (1-18:1, 2-16:1) [endoplasmic reticulum membrane]

1370. phosphatidylethanolamine (1-18:1, 2-16:1) transport, ER membrane-cell envelope (arm)
   phosphatidylethanolamine (1-18:1, 2-16:1) → pmet_r_3888  (endoplasmic reticulum membrane)
   Genes: A0A0A8L518_9SACH or A0A0A8LB49_9SACH

1371. phosphatidylethanolamine (1-18:1, 2-16:1) transport, ER membrane-cell envelope (No1)
   1.0288e-10 prot_A0A0A8L518 [cytoplasm] + pmet_r_3888 [endoplasmic reticulum membrane] → phosphatidylethanolamine (1-18:1, 2-16:1) [cell envelope]
   Genes: A0A0A8L518_9SACH

1372. phosphatidylethanolamine (1-18:1, 2-16:1) transport, ER membrane-cell envelope (reversible) (arm)
   phosphatidylethanolamine (1-18:1, 2-16:1) → pmet_r_3888_REV  (cell envelope)
   Genes: A0A0A8L518_9SACH or A0A0A8LB49_9SACH

1373. phosphatidylethanolamine (1-18:1, 2-16:1) transport, ER membrane-cell envelope (reversible) (No1)
   1.0288e-10 prot_A0A0A8L518 [cytoplasm] + pmet_r_3888_REV [cell envelope] → phosphatidylethanolamine (1-18:1, 2-16:1) [endoplasmic reticulum membrane]
   Genes: A0A0A8L518_9SACH

1374. phosphatidylethanolamine (1-18:1, 2-16:1) transport, Golgi membrane-ER membrane (reversible) (arm)
   phosphatidylethanolamine (1-18:1, 2-16:1) → pmet_r_3824_REV  (endoplasmic reticulum membrane)
   Genes: A0A0A8L518_9SACH or A0A0A8LB49_9SACH

1375. phosphatidylethanolamine (1-18:1, 2-16:1) transport, Golgi membrane-ER membrane (reversible) (No1)
   1.0288e-10 prot_A0A0A8L518 [cytoplasm] + pmet_r_3824_REV [endoplasmic reticulum membrane] → phosphatidylethanolamine (1-18:1, 2-16:1) [Golgi membrane]
   Genes: A0A0A8L518_9SACH

1376. phosphatidylethanolamine (1-18:1, 2-16:1) transport, Golgi membrane-ER membrane (arm)
   phosphatidylethanolamine (1-18:1, 2-16:1) → pmet_r_3824  (Golgi membrane)
   Genes: A0A0A8L518_9SACH or A0A0A8LB49_9SACH

1377. phosphatidylethanolamine (1-18:1, 2-16:1) transport, Golgi membrane-ER membrane (No2)
   1.0288e-10 prot_A0A0A8LB49 [cytoplasm] + pmet_r_3824 [Golgi membrane] → phosphatidylethanolamine (1-18:1, 2-16:1) [endoplasmic reticulum membrane]
   Genes: A0A0A8LB49_9SACH

1378. phosphatidylethanolamine (1-18:1, 2-16:1) transport, Golgi membrane-ER membrane (reversible) (No2)
   1.0288e-10 prot_A0A0A8LB49 [cytoplasm] + pmet_r_3824_REV [endoplasmic reticulum membrane] → phosphatidylethanolamine (1-18:1, 2-16:1) [Golgi membrane]
   Genes: A0A0A8LB49_9SACH

1379. phosphatidylethanolamine (1-18:1, 2-16:1) transport, ER membrane-cell envelope (reversible) (No2)
   1.0288e-10 prot_A0A0A8LB49 [cytoplasm] + pmet_r_3888_REV [cell envelope] → phosphatidylethanolamine (1-18:1, 2-16:1) [endoplasmic reticulum membrane]
   Genes: A0A0A8LB49_9SACH

1380. phosphatidylethanolamine (1-18:1, 2-16:1) transport, ER membrane-cell envelope (No2)
   1.0288e-10 prot_A0A0A8LB49 [cytoplasm] + pmet_r_3888 [endoplasmic reticulum membrane] → phosphatidylethanolamine (1-18:1, 2-16:1) [cell envelope]
   Genes: A0A0A8LB49_9SACH

1381. phosphatidylethanolamine (1-16:0, 2-18:1) transport, Golgi membrane-ER membrane (No1)
   1.0288e-10 prot_A0A0A8L518 [cytoplasm] + pmet_r_3825 [Golgi membrane] → phosphatidylethanolamine (1-16:0, 2-18:1) [endoplasmic reticulum membrane]
   Genes: A0A0A8L518_9SACH

1382. phosphatidylethanolamine (1-16:0, 2-18:1) [endoplasmic reticulum membrane] SLIME rxn
   phosphatidylethanolamine (1-16:0, 2-18:1) [endoplasmic reticulum membrane] → 0.718008 phosphatidylethanolamine backbone [endoplasmic reticulum membrane] + 0.256429 C16:0 chain [cytoplasm] + 0.282467 C18:1 chain [cytoplasm]
   Note: NOTES: pseudo-reaction part of the SLIMEr formalism (PR #112); units in mg/gDWh

1383. phosphatidylethanolamine (1-16:0, 2-18:1) transport, ER membrane-lipid particle
   phosphatidylethanolamine (1-16:0, 2-18:1) [endoplasmic reticulum membrane] → phosphatidylethanolamine (1-16:0, 2-18:1) [lipid particle]

1384. phosphatidylethanolamine (1-16:0, 2-18:1) transport, ER membrane-lipid particle (reversible)
   phosphatidylethanolamine (1-16:0, 2-18:1) [lipid particle] → phosphatidylethanolamine (1-16:0, 2-18:1) [endoplasmic reticulum membrane]

1385. phosphatidylethanolamine (1-16:0, 2-18:1) transport, mitochondrial membrane-ER membrane (reversible)
   phosphatidylethanolamine (1-16:0, 2-18:1) [endoplasmic reticulum membrane] → phosphatidylethanolamine (1-16:0, 2-18:1) [mitochondrial membrane]

1386. phosphatidylethanolamine (1-16:0, 2-18:1) transport, mitochondrial membrane-ER membrane
   phosphatidylethanolamine (1-16:0, 2-18:1) [mitochondrial membrane] → phosphatidylethanolamine (1-16:0, 2-18:1) [endoplasmic reticulum membrane]

1387. phosphatidylethanolamine (1-16:0, 2-18:1) transport, vacuolar membrane-ER membrane (reversible)
   phosphatidylethanolamine (1-16:0, 2-18:1) [endoplasmic reticulum membrane] → phosphatidylethanolamine (1-16:0, 2-18:1) [vacuolar membrane]

1388. phosphatidylethanolamine (1-16:0, 2-18:1) transport, vacuolar membrane-ER membrane
   phosphatidylethanolamine (1-16:0, 2-18:1) [vacuolar membrane] → phosphatidylethanolamine (1-16:0, 2-18:1) [endoplasmic reticulum membrane]

1389. phosphatidylethanolamine (1-16:0, 2-18:1) transport, ER membrane-cell envelope (arm)
   phosphatidylethanolamine (1-16:0, 2-18:1) → pmet_r_3889  (endoplasmic reticulum membrane)
   Genes: A0A0A8L518_9SACH or A0A0A8LB49_9SACH

1390. phosphatidylethanolamine (1-16:0, 2-18:1) transport, ER membrane-cell envelope (No1)
   1.0288e-10 prot_A0A0A8L518 [cytoplasm] + pmet_r_3889 [endoplasmic reticulum membrane] → phosphatidylethanolamine (1-16:0, 2-18:1) [cell envelope]
   Genes: A0A0A8L518_9SACH

1391. phosphatidylethanolamine (1-16:0, 2-18:1) transport, ER membrane-cell envelope (reversible) (arm)
   phosphatidylethanolamine (1-16:0, 2-18:1) → pmet_r_3889_REV  (cell envelope)
   Genes: A0A0A8L518_9SACH or A0A0A8LB49_9SACH

1392. phosphatidylethanolamine (1-16:0, 2-18:1) transport, ER membrane-cell envelope (reversible) (No1)
   1.0288e-10 prot_A0A0A8L518 [cytoplasm] + pmet_r_3889_REV [cell envelope] → phosphatidylethanolamine (1-16:0, 2-18:1) [endoplasmic reticulum membrane]
   Genes: A0A0A8L518_9SACH

1393. phosphatidylethanolamine (1-16:0, 2-18:1) transport, Golgi membrane-ER membrane (reversible) (arm)
   phosphatidylethanolamine (1-16:0, 2-18:1) → pmet_r_3825_REV  (endoplasmic reticulum membrane)
   Genes: A0A0A8L518_9SACH or A0A0A8LB49_9SACH

1394. phosphatidylethanolamine (1-16:0, 2-18:1) transport, Golgi membrane-ER membrane (reversible) (No1)
   1.0288e-10 prot_A0A0A8L518 [cytoplasm] + pmet_r_3825_REV [endoplasmic reticulum membrane] → phosphatidylethanolamine (1-16:0, 2-18:1) [Golgi membrane]
   Genes: A0A0A8L518_9SACH

1395. phosphatidylethanolamine (1-16:0, 2-18:1) transport, Golgi membrane-ER membrane (arm)
   phosphatidylethanolamine (1-16:0, 2-18:1) → pmet_r_3825  (Golgi membrane)
   Genes: A0A0A8L518_9SACH or A0A0A8LB49_9SACH

1396. phosphatidylethanolamine (1-16:0, 2-18:1) transport, Golgi membrane-ER membrane (No2)
   1.0288e-10 prot_A0A0A8LB49 [cytoplasm] + pmet_r_3825 [Golgi membrane] → phosphatidylethanolamine (1-16:0, 2-18:1) [endoplasmic reticulum membrane]
   Genes: A0A0A8LB49_9SACH

1397. phosphatidylethanolamine (1-16:0, 2-18:1) transport, Golgi membrane-ER membrane (reversible) (No2)
   1.0288e-10 prot_A0A0A8LB49 [cytoplasm] + pmet_r_3825_REV [endoplasmic reticulum membrane] → phosphatidylethanolamine (1-16:0, 2-18:1) [Golgi membrane]
   Genes: A0A0A8LB49_9SACH

1398. phosphatidylethanolamine (1-16:0, 2-18:1) transport, ER membrane-cell envelope (reversible) (No2)
   1.0288e-10 prot_A0A0A8LB49 [cytoplasm] + pmet_r_3889_REV [cell envelope] → phosphatidylethanolamine (1-16:0, 2-18:1) [endoplasmic reticulum membrane]
   Genes: A0A0A8LB49_9SACH

1399. phosphatidylethanolamine (1-16:0, 2-18:1) transport, ER membrane-cell envelope (No2)
   1.0288e-10 prot_A0A0A8LB49 [cytoplasm] + pmet_r_3889 [endoplasmic reticulum membrane] → phosphatidylethanolamine (1-16:0, 2-18:1) [cell envelope]
   Genes: A0A0A8LB49_9SACH

1400. phosphatidylethanolamine (1-16:1, 2-18:1) transport, Golgi membrane-ER membrane (No1)
   1.0288e-10 prot_A0A0A8L518 [cytoplasm] + pmet_r_3826 [Golgi membrane] → phosphatidylethanolamine (1-16:1, 2-18:1) [endoplasmic reticulum membrane]
   Genes: A0A0A8L518_9SACH

1401. phosphatidylethanolamine (1-16:1, 2-18:1) [endoplasmic reticulum membrane] SLIME rxn
   phosphatidylethanolamine (1-16:1, 2-18:1) [endoplasmic reticulum membrane] → 0.715992 phosphatidylethanolamine backbone [endoplasmic reticulum membrane] + 0.254413 C16:1 chain [cytoplasm] + 0.282467 C18:1 chain [cytoplasm]
   Note: NOTES: pseudo-reaction part of the SLIMEr formalism (PR #112); units in mg/gDWh

1402. phosphatidylethanolamine (1-16:1, 2-18:1) transport, ER membrane-lipid particle
   phosphatidylethanolamine (1-16:1, 2-18:1) [endoplasmic reticulum membrane] → phosphatidylethanolamine (1-16:1, 2-18:1) [lipid particle]

1403. phosphatidylethanolamine (1-16:1, 2-18:1) transport, ER membrane-lipid particle (reversible)
   phosphatidylethanolamine (1-16:1, 2-18:1) [lipid particle] → phosphatidylethanolamine (1-16:1, 2-18:1) [endoplasmic reticulum membrane]

1404. phosphatidylethanolamine (1-16:1, 2-18:1) transport, mitochondrial membrane-ER membrane (reversible)
   phosphatidylethanolamine (1-16:1, 2-18:1) [endoplasmic reticulum membrane] → phosphatidylethanolamine (1-16:1, 2-18:1) [mitochondrial membrane]

1405. phosphatidylethanolamine (1-16:1, 2-18:1) transport, mitochondrial membrane-ER membrane
   phosphatidylethanolamine (1-16:1, 2-18:1) [mitochondrial membrane] → phosphatidylethanolamine (1-16:1, 2-18:1) [endoplasmic reticulum membrane]

1406. phosphatidylethanolamine (1-16:1, 2-18:1) transport, vacuolar membrane-ER membrane (reversible)
   phosphatidylethanolamine (1-16:1, 2-18:1) [endoplasmic reticulum membrane] → phosphatidylethanolamine (1-16:1, 2-18:1) [vacuolar membrane]

1407. phosphatidylethanolamine (1-16:1, 2-18:1) transport, vacuolar membrane-ER membrane
   phosphatidylethanolamine (1-16:1, 2-18:1) [vacuolar membrane] → phosphatidylethanolamine (1-16:1, 2-18:1) [endoplasmic reticulum membrane]

1408. phosphatidylethanolamine (1-16:1, 2-18:1) transport, ER membrane-cell envelope (arm)
   phosphatidylethanolamine (1-16:1, 2-18:1) → pmet_r_3890  (endoplasmic reticulum membrane)
   Genes: A0A0A8L518_9SACH or A0A0A8LB49_9SACH

1409. phosphatidylethanolamine (1-16:1, 2-18:1) transport, ER membrane-cell envelope (No1)
   1.0288e-10 prot_A0A0A8L518 [cytoplasm] + pmet_r_3890 [endoplasmic reticulum membrane] → phosphatidylethanolamine (1-16:1, 2-18:1) [cell envelope]
   Genes: A0A0A8L518_9SACH

1410. phosphatidylethanolamine (1-16:1, 2-18:1) transport, ER membrane-cell envelope (reversible) (arm)
   phosphatidylethanolamine (1-16:1, 2-18:1) → pmet_r_3890_REV  (cell envelope)
   Genes: A0A0A8L518_9SACH or A0A0A8LB49_9SACH

1411. phosphatidylethanolamine (1-16:1, 2-18:1) transport, ER membrane-cell envelope (reversible) (No1)
   1.0288e-10 prot_A0A0A8L518 [cytoplasm] + pmet_r_3890_REV [cell envelope] → phosphatidylethanolamine (1-16:1, 2-18:1) [endoplasmic reticulum membrane]
   Genes: A0A0A8L518_9SACH

1412. phosphatidylethanolamine (1-16:1, 2-18:1) transport, Golgi membrane-ER membrane (reversible) (arm)
   phosphatidylethanolamine (1-16:1, 2-18:1) → pmet_r_3826_REV  (endoplasmic reticulum membrane)
   Genes: A0A0A8L518_9SACH or A0A0A8LB49_9SACH

1413. phosphatidylethanolamine (1-16:1, 2-18:1) transport, Golgi membrane-ER membrane (reversible) (No1)
   1.0288e-10 prot_A0A0A8L518 [cytoplasm] + pmet_r_3826_REV [endoplasmic reticulum membrane] → phosphatidylethanolamine (1-16:1, 2-18:1) [Golgi membrane]
   Genes: A0A0A8L518_9SACH

1414. phosphatidylethanolamine (1-16:1, 2-18:1) transport, Golgi membrane-ER membrane (arm)
   phosphatidylethanolamine (1-16:1, 2-18:1) → pmet_r_3826  (Golgi membrane)
   Genes: A0A0A8L518_9SACH or A0A0A8LB49_9SACH

1415. phosphatidylethanolamine (1-16:1, 2-18:1) transport, Golgi membrane-ER membrane (No2)
   1.0288e-10 prot_A0A0A8LB49 [cytoplasm] + pmet_r_3826 [Golgi membrane] → phosphatidylethanolamine (1-16:1, 2-18:1) [endoplasmic reticulum membrane]
   Genes: A0A0A8LB49_9SACH

1416. phosphatidylethanolamine (1-16:1, 2-18:1) transport, Golgi membrane-ER membrane (reversible) (No2)
   1.0288e-10 prot_A0A0A8LB49 [cytoplasm] + pmet_r_3826_REV [endoplasmic reticulum membrane] → phosphatidylethanolamine (1-16:1, 2-18:1) [Golgi membrane]
   Genes: A0A0A8LB49_9SACH

1417. phosphatidylethanolamine (1-16:1, 2-18:1) transport, ER membrane-cell envelope (reversible) (No2)
   1.0288e-10 prot_A0A0A8LB49 [cytoplasm] + pmet_r_3890_REV [cell envelope] → phosphatidylethanolamine (1-16:1, 2-18:1) [endoplasmic reticulum membrane]
   Genes: A0A0A8LB49_9SACH

1418. phosphatidylethanolamine (1-16:1, 2-18:1) transport, ER membrane-cell envelope (No2)
   1.0288e-10 prot_A0A0A8LB49 [cytoplasm] + pmet_r_3890 [endoplasmic reticulum membrane] → phosphatidylethanolamine (1-16:1, 2-18:1) [cell envelope]
   Genes: A0A0A8LB49_9SACH

1419. phosphatidylethanolamine (1-18:0, 2-18:1) transport, Golgi membrane-ER membrane (No1)
   1.0288e-10 prot_A0A0A8L518 [cytoplasm] + pmet_r_3827 [Golgi membrane] → phosphatidylethanolamine (1-18:0, 2-18:1) [endoplasmic reticulum membrane]
   Genes: A0A0A8L518_9SACH

1420. phosphatidylethanolamine (1-18:0, 2-18:1) [endoplasmic reticulum membrane] SLIME rxn
   phosphatidylethanolamine (1-18:0, 2-18:1) [endoplasmic reticulum membrane] → 0.746062 phosphatidylethanolamine backbone [endoplasmic reticulum membrane] + 0.284483 C18:0 chain [cytoplasm] + 0.282467 C18:1 chain [cytoplasm]
   Note: NOTES: pseudo-reaction part of the SLIMEr formalism (PR #112); units in mg/gDWh

1421. phosphatidylethanolamine (1-18:0, 2-18:1) transport, ER membrane-lipid particle
   phosphatidylethanolamine (1-18:0, 2-18:1) [endoplasmic reticulum membrane] → phosphatidylethanolamine (1-18:0, 2-18:1) [lipid particle]

1422. phosphatidylethanolamine (1-18:0, 2-18:1) transport, ER membrane-lipid particle (reversible)
   phosphatidylethanolamine (1-18:0, 2-18:1) [lipid particle] → phosphatidylethanolamine (1-18:0, 2-18:1) [endoplasmic reticulum membrane]

1423. phosphatidylethanolamine (1-18:0, 2-18:1) transport, mitochondrial membrane-ER membrane (reversible)
   phosphatidylethanolamine (1-18:0, 2-18:1) [endoplasmic reticulum membrane] → phosphatidylethanolamine (1-18:0, 2-18:1) [mitochondrial membrane]

1424. phosphatidylethanolamine (1-18:0, 2-18:1) transport, mitochondrial membrane-ER membrane
   phosphatidylethanolamine (1-18:0, 2-18:1) [mitochondrial membrane] → phosphatidylethanolamine (1-18:0, 2-18:1) [endoplasmic reticulum membrane]

1425. phosphatidylethanolamine (1-18:0, 2-18:1) transport, vacuolar membrane-ER membrane (reversible)
   phosphatidylethanolamine (1-18:0, 2-18:1) [endoplasmic reticulum membrane] → phosphatidylethanolamine (1-18:0, 2-18:1) [vacuolar membrane]

1426. phosphatidylethanolamine (1-18:0, 2-18:1) transport, vacuolar membrane-ER membrane
   phosphatidylethanolamine (1-18:0, 2-18:1) [vacuolar membrane] → phosphatidylethanolamine (1-18:0, 2-18:1) [endoplasmic reticulum membrane]

1427. phosphatidylethanolamine (1-18:0, 2-18:1) transport, ER membrane-cell envelope (arm)
   phosphatidylethanolamine (1-18:0, 2-18:1) → pmet_r_3891  (endoplasmic reticulum membrane)
   Genes: A0A0A8L518_9SACH or A0A0A8LB49_9SACH

1428. phosphatidylethanolamine (1-18:0, 2-18:1) transport, ER membrane-cell envelope (No1)
   1.0288e-10 prot_A0A0A8L518 [cytoplasm] + pmet_r_3891 [endoplasmic reticulum membrane] → phosphatidylethanolamine (1-18:0, 2-18:1) [cell envelope]
   Genes: A0A0A8L518_9SACH

1429. phosphatidylethanolamine (1-18:0, 2-18:1) transport, ER membrane-cell envelope (reversible) (arm)
   phosphatidylethanolamine (1-18:0, 2-18:1) → pmet_r_3891_REV  (cell envelope)
   Genes: A0A0A8L518_9SACH or A0A0A8LB49_9SACH

1430. phosphatidylethanolamine (1-18:0, 2-18:1) transport, ER membrane-cell envelope (reversible) (No1)
   1.0288e-10 prot_A0A0A8L518 [cytoplasm] + pmet_r_3891_REV [cell envelope] → phosphatidylethanolamine (1-18:0, 2-18:1) [endoplasmic reticulum membrane]
   Genes: A0A0A8L518_9SACH

1431. phosphatidylethanolamine (1-18:0, 2-18:1) transport, Golgi membrane-ER membrane (reversible) (arm)
   phosphatidylethanolamine (1-18:0, 2-18:1) → pmet_r_3827_REV  (endoplasmic reticulum membrane)
   Genes: A0A0A8L518_9SACH or A0A0A8LB49_9SACH

1432. phosphatidylethanolamine (1-18:0, 2-18:1) transport, Golgi membrane-ER membrane (reversible) (No1)
   1.0288e-10 prot_A0A0A8L518 [cytoplasm] + pmet_r_3827_REV [endoplasmic reticulum membrane] → phosphatidylethanolamine (1-18:0, 2-18:1) [Golgi membrane]
   Genes: A0A0A8L518_9SACH

1433. phosphatidylethanolamine (1-18:0, 2-18:1) transport, Golgi membrane-ER membrane (arm)
   phosphatidylethanolamine (1-18:0, 2-18:1) → pmet_r_3827  (Golgi membrane)
   Genes: A0A0A8L518_9SACH or A0A0A8LB49_9SACH

1434. phosphatidylethanolamine (1-18:0, 2-18:1) transport, Golgi membrane-ER membrane (No2)
   1.0288e-10 prot_A0A0A8LB49 [cytoplasm] + pmet_r_3827 [Golgi membrane] → phosphatidylethanolamine (1-18:0, 2-18:1) [endoplasmic reticulum membrane]
   Genes: A0A0A8LB49_9SACH

1435. phosphatidylethanolamine (1-18:0, 2-18:1) transport, Golgi membrane-ER membrane (reversible) (No2)
   1.0288e-10 prot_A0A0A8LB49 [cytoplasm] + pmet_r_3827_REV [endoplasmic reticulum membrane] → phosphatidylethanolamine (1-18:0, 2-18:1) [Golgi membrane]
   Genes: A0A0A8LB49_9SACH

1436. phosphatidylethanolamine (1-18:0, 2-18:1) transport, ER membrane-cell envelope (reversible) (No2)
   1.0288e-10 prot_A0A0A8LB49 [cytoplasm] + pmet_r_3891_REV [cell envelope] → phosphatidylethanolamine (1-18:0, 2-18:1) [endoplasmic reticulum membrane]
   Genes: A0A0A8LB49_9SACH

1437. phosphatidylethanolamine (1-18:0, 2-18:1) transport, ER membrane-cell envelope (No2)
   1.0288e-10 prot_A0A0A8LB49 [cytoplasm] + pmet_r_3891 [endoplasmic reticulum membrane] → phosphatidylethanolamine (1-18:0, 2-18:1) [cell envelope]
   Genes: A0A0A8LB49_9SACH

1438. phosphatidylethanolamine (1-18:1, 2-18:1) transport, Golgi membrane-ER membrane (No1)
   1.0288e-10 prot_A0A0A8L518 [cytoplasm] + pmet_r_3828 [Golgi membrane] → phosphatidylethanolamine (1-18:1, 2-18:1) [endoplasmic reticulum membrane]
   Genes: A0A0A8L518_9SACH

1439. phosphatidylethanolamine (1-18:1, 2-18:1) [endoplasmic reticulum membrane] SLIME rxn
   phosphatidylethanolamine (1-18:1, 2-18:1) [endoplasmic reticulum membrane] → 0.744046 phosphatidylethanolamine backbone [endoplasmic reticulum membrane] + 0.564934 C18:1 chain [cytoplasm]
   Note: NOTES: pseudo-reaction part of the SLIMEr formalism (PR #112); units in mg/gDWh

1440. phosphatidylethanolamine (1-18:1, 2-18:1) transport, ER membrane-lipid particle
   phosphatidylethanolamine (1-18:1, 2-18:1) [endoplasmic reticulum membrane] → phosphatidylethanolamine (1-18:1, 2-18:1) [lipid particle]

1441. phosphatidylethanolamine (1-18:1, 2-18:1) transport, ER membrane-lipid particle (reversible)
   phosphatidylethanolamine (1-18:1, 2-18:1) [lipid particle] → phosphatidylethanolamine (1-18:1, 2-18:1) [endoplasmic reticulum membrane]

1442. phosphatidylethanolamine (1-18:1, 2-18:1) transport, mitochondrial membrane-ER membrane (reversible)
   phosphatidylethanolamine (1-18:1, 2-18:1) [endoplasmic reticulum membrane] → phosphatidylethanolamine (1-18:1, 2-18:1) [mitochondrial membrane]

1443. phosphatidylethanolamine (1-18:1, 2-18:1) transport, mitochondrial membrane-ER membrane
   phosphatidylethanolamine (1-18:1, 2-18:1) [mitochondrial membrane] → phosphatidylethanolamine (1-18:1, 2-18:1) [endoplasmic reticulum membrane]

1444. phosphatidylethanolamine (1-18:1, 2-18:1) transport, vacuolar membrane-ER membrane (reversible)
   phosphatidylethanolamine (1-18:1, 2-18:1) [endoplasmic reticulum membrane] → phosphatidylethanolamine (1-18:1, 2-18:1) [vacuolar membrane]

1445. phosphatidylethanolamine (1-18:1, 2-18:1) transport, vacuolar membrane-ER membrane
   phosphatidylethanolamine (1-18:1, 2-18:1) [vacuolar membrane] → phosphatidylethanolamine (1-18:1, 2-18:1) [endoplasmic reticulum membrane]

1446. phosphatidylethanolamine (1-18:1, 2-18:1) transport, ER membrane-cell envelope (arm)
   phosphatidylethanolamine (1-18:1, 2-18:1) → pmet_r_3892  (endoplasmic reticulum membrane)
   Genes: A0A0A8L518_9SACH or A0A0A8LB49_9SACH

1447. phosphatidylethanolamine (1-18:1, 2-18:1) transport, ER membrane-cell envelope (No1)
   1.0288e-10 prot_A0A0A8L518 [cytoplasm] + pmet_r_3892 [endoplasmic reticulum membrane] → phosphatidylethanolamine (1-18:1, 2-18:1) [cell envelope]
   Genes: A0A0A8L518_9SACH

1448. phosphatidylethanolamine (1-18:1, 2-18:1) transport, ER membrane-cell envelope (reversible) (arm)
   phosphatidylethanolamine (1-18:1, 2-18:1) → pmet_r_3892_REV  (cell envelope)
   Genes: A0A0A8L518_9SACH or A0A0A8LB49_9SACH

1449. phosphatidylethanolamine (1-18:1, 2-18:1) transport, ER membrane-cell envelope (reversible) (No1)
   1.0288e-10 prot_A0A0A8L518 [cytoplasm] + pmet_r_3892_REV [cell envelope] → phosphatidylethanolamine (1-18:1, 2-18:1) [endoplasmic reticulum membrane]
   Genes: A0A0A8L518_9SACH

1450. phosphatidylethanolamine (1-18:1, 2-18:1) transport, Golgi membrane-ER membrane (reversible) (arm)
   phosphatidylethanolamine (1-18:1, 2-18:1) → pmet_r_3828_REV  (endoplasmic reticulum membrane)
   Genes: A0A0A8L518_9SACH or A0A0A8LB49_9SACH

1451. phosphatidylethanolamine (1-18:1, 2-18:1) transport, Golgi membrane-ER membrane (reversible) (No1)
   1.0288e-10 prot_A0A0A8L518 [cytoplasm] + pmet_r_3828_REV [endoplasmic reticulum membrane] → phosphatidylethanolamine (1-18:1, 2-18:1) [Golgi membrane]
   Genes: A0A0A8L518_9SACH

1452. phosphatidylethanolamine (1-18:1, 2-18:1) transport, Golgi membrane-ER membrane (arm)
   phosphatidylethanolamine (1-18:1, 2-18:1) → pmet_r_3828  (Golgi membrane)
   Genes: A0A0A8L518_9SACH or A0A0A8LB49_9SACH

1453. phosphatidylethanolamine (1-18:1, 2-18:1) transport, Golgi membrane-ER membrane (No2)
   1.0288e-10 prot_A0A0A8LB49 [cytoplasm] + pmet_r_3828 [Golgi membrane] → phosphatidylethanolamine (1-18:1, 2-18:1) [endoplasmic reticulum membrane]
   Genes: A0A0A8LB49_9SACH

1454. phosphatidylethanolamine (1-18:1, 2-18:1) transport, Golgi membrane-ER membrane (reversible) (No2)
   1.0288e-10 prot_A0A0A8LB49 [cytoplasm] + pmet_r_3828_REV [endoplasmic reticulum membrane] → phosphatidylethanolamine (1-18:1, 2-18:1) [Golgi membrane]
   Genes: A0A0A8LB49_9SACH

1455. phosphatidylethanolamine (1-18:1, 2-18:1) transport, ER membrane-cell envelope (reversible) (No2)
   1.0288e-10 prot_A0A0A8LB49 [cytoplasm] + pmet_r_3892_REV [cell envelope] → phosphatidylethanolamine (1-18:1, 2-18:1) [endoplasmic reticulum membrane]
   Genes: A0A0A8LB49_9SACH

1456. phosphatidylethanolamine (1-18:1, 2-18:1) transport, ER membrane-cell envelope (No2)
   1.0288e-10 prot_A0A0A8LB49 [cytoplasm] + pmet_r_3892 [endoplasmic reticulum membrane] → phosphatidylethanolamine (1-18:1, 2-18:1) [cell envelope]
   Genes: A0A0A8LB49_9SACH

1457. O-Phosphoryl-Ethanolamine transport in via proton symport (No1)
   0.00012237 prot_A0A0A8L518 [cytoplasm] + pmet_r_4457 [extracellular] → H+ [cytoplasm] + O-phosphoethanolamine [cytoplasm]
   Genes: A0A0A8L518_9SACH

1458. O-phosphoethanolamine transport
   H+ [cytoplasm] + O-phosphoethanolamine [cytoplasm] → H+ [endoplasmic reticulum] + O-phosphoethanolamine [endoplasmic reticulum]
   Note: NOTES: added after Gapfilling (PR #185); MNXR135002

1459. O-phosphoethanolamine transport (reversible)
   H+ [endoplasmic reticulum] + O-phosphoethanolamine [endoplasmic reticulum] → H+ [cytoplasm] + O-phosphoethanolamine [cytoplasm]
   Note: NOTES: added after Gapfilling (PR #185); MNXR135002

1460. O-Phosphoryl-Ethanolamine transport in via proton symport (reversible) (arm)
   H+ + O-phosphoethanolamine → pmet_r_4457_REV  (cytoplasm)
   Genes: A0A0A8L518_9SACH or A0A0A8LB49_9SACH

1461. O-Phosphoryl-Ethanolamine transport in via proton symport (reversible) (No1)
   0.00012237 prot_A0A0A8L518 [cytoplasm] + pmet_r_4457_REV [cytoplasm] → H+ [extracellular] + O-phosphoethanolamine [extracellular]
   Genes: A0A0A8L518_9SACH

1462. O-Phosphoryl-Ethanolamine transport in via proton symport (arm)
   H+ + O-phosphoethanolamine → pmet_r_4457  (extracellular)
   Genes: A0A0A8L518_9SACH or A0A0A8LB49_9SACH

1463. O-Phosphoryl-Ethanolamine transport in via proton symport (No2)
   0.00012237 prot_A0A0A8LB49 [cytoplasm] + pmet_r_4457 [extracellular] → H+ [cytoplasm] + O-phosphoethanolamine [cytoplasm]
   Genes: A0A0A8LB49_9SACH

1464. O-Phosphoryl-Ethanolamine transport in via proton symport (reversible) (No2)
   0.00012237 prot_A0A0A8LB49 [cytoplasm] + pmet_r_4457_REV [cytoplasm] → H+ [extracellular] + O-phosphoethanolamine [extracellular]
   Genes: A0A0A8LB49_9SACH

1465. draw_prot_A0A0A8L527
   51.5179 prot_pool → prot_A0A0A8L527  (cytoplasm)
   Genes: A0A0A8L527_9SACH

1466. draw_prot_A0A0A8L559
   17.6415 prot_pool → prot_A0A0A8L559  (cytoplasm)
   Genes: A0A0A8L559_9SACH

1467. draw_prot_A0A0A8L582
   206.674 prot_pool → prot_A0A0A8L582  (cytoplasm)
   Genes: A0A0A8L582_9SACH

1468. draw_prot_A0A0A8L594
   111.336 prot_pool → prot_A0A0A8L594  (cytoplasm)
   Genes: A0A0A8L594_9SACH

1469. draw_prot_A0A0A8L598
   62.3121 prot_pool → prot_A0A0A8L598  (cytoplasm)
   Genes: A0A0A8L598_9SACH

1470. draw_prot_A0A0A8L5B5
   83.8538 prot_pool → prot_A0A0A8L5B5  (cytoplasm)
   Genes: A0A0A8L5B5_9SACH

1471. draw_prot_A0A0A8L5D4
   34.1053 prot_pool → prot_A0A0A8L5D4  (cytoplasm)
   Genes: A0A0A8L5D4_9SACH

1472. draw_prot_A0A0A8L5F2
   59.5747 prot_pool → prot_A0A0A8L5F2  (cytoplasm)
   Genes: A0A0A8L5F2_9SACH

1473. draw_prot_A0A0A8L5G6
   29.0526 prot_pool → prot_A0A0A8L5G6  (cytoplasm)
   Genes: A0A0A8L5G6_9SACH

1474. draw_prot_A0A0A8L5L3
   38.9428 prot_pool → prot_A0A0A8L5L3  (cytoplasm)
   Genes: A0A0A8L5L3_9SACH

1475. draw_prot_A0A0A8L5M8
   48.5532 prot_pool → prot_A0A0A8L5M8  (cytoplasm)
   Genes: A0A0A8L5M8_9SACH

1476. draw_prot_A0A0A8L5Q6
   44.6697 prot_pool → prot_A0A0A8L5Q6  (cytoplasm)
   Genes: A0A0A8L5Q6_9SACH

1477. ceramide-1 hydroxylase (24C) (No1)
   ceramide-1 (C24) [endoplasmic reticulum] + H+ [endoplasmic reticulum] + NADPH [endoplasmic reticulum] + oxygen [endoplasmic reticulum] + 3.0864e-07 prot_A0A0A8L5Q6 [cytoplasm] → ceramide-2' (C24) [endoplasmic reticulum] + H2O [endoplasmic reticulum] + NADP(+) [endoplasmic reticulum]
   Genes: A0A0A8L5Q6_9SACH

1478. ceramide-2' (sphinganine:n-C24:0OH) transport
   ceramide-2' (C24) [endoplasmic reticulum] → ceramide-2' (C24) [Golgi]

1479. IPC synthase (PI (1-16:0, 2-16:1) ceramide-2' (C24)), EC 2.-.-.-
   ceramide-2' (C24) [Golgi] + 1-phosphatidyl-1D-myo-inositol (1-16:0, 2-16:1) [Golgi membrane] → inositol-P-ceramide B' (C24) [Golgi] + diglyceride (1-16:0, 2-16:1) [Golgi membrane]
   Genes: A0A0A8L7L3_9SACH and A0A0A8LA47_9SACH

1480. inositol-P-ceramide B' (C24) [Golgi] SLIME rxn
   inositol-P-ceramide B' (C24) [Golgi] → 0.910264 inositol-P-ceramide backbone [Golgi] + 0.284483 C18:0 chain [cytoplasm] + 0.368644 C24:0 chain [cytoplasm]
   Note: NOTES: pseudo-reaction part of the SLIMEr formalism (PR #112); units in mg/gDWh

1481. inositol-P-ceramide transport
   inositol-P-ceramide backbone [Golgi] → inositol-P-ceramide backbone [cytoplasm]
   Note: NOTES: pseudo-reaction part of the SLIMEr formalism (PR #112); units in mg/gDWh

1482. IPC transport
   inositol-P-ceramide B' (C24) [Golgi] → inositol-P-ceramide B' (C24) [endoplasmic reticulum]

1483. IPC transport (reversible)
   inositol-P-ceramide B' (C24) [endoplasmic reticulum] → inositol-P-ceramide B' (C24) [Golgi]

1484. diglyceride (1-16:0, 2-16:1) transport, ER membrane-Golgi membrane (reversible)
   diglyceride (1-16:0, 2-16:1) [Golgi membrane] → diglyceride (1-16:0, 2-16:1) [endoplasmic reticulum membrane]

1485. diglyceride (1-16:0, 2-16:1) transport, ER membrane-Golgi membrane
   diglyceride (1-16:0, 2-16:1) [endoplasmic reticulum membrane] → diglyceride (1-16:0, 2-16:1) [Golgi membrane]

1486. diglyceride (1-16:0, 2-16:1) [endoplasmic reticulum membrane] SLIME rxn
   diglyceride (1-16:0, 2-16:1) [endoplasmic reticulum membrane] → 0.568922 diglyceride backbone [endoplasmic reticulum membrane] + 0.256429 C16:0 chain [cytoplasm] + 0.254413 C16:1 chain [cytoplasm]
   Note: NOTES: pseudo-reaction part of the SLIMEr formalism (PR #112); units in mg/gDWh

1487. diglyceride transport
   diglyceride backbone [endoplasmic reticulum membrane] → diglyceride backbone [cytoplasm]
   Note: NOTES: pseudo-reaction part of the SLIMEr formalism (PR #112); units in mg/gDWh

1488. diglyceride (1-16:0, 2-16:1) transport, cytoplasm-ER membrane (reversible)
   diglyceride (1-16:0, 2-16:1) [endoplasmic reticulum membrane] → diglyceride (1-16:0, 2-16:1) [cytoplasm]

1489. diglyceride (1-16:0, 2-16:1) transport, cytoplasm-ER membrane
   diglyceride (1-16:0, 2-16:1) [cytoplasm] → diglyceride (1-16:0, 2-16:1) [endoplasmic reticulum membrane]

1490. diglyceride (1-16:0, 2-16:1) transport, cytoplasm-lipid particle
   diglyceride (1-16:0, 2-16:1) [cytoplasm] → diglyceride (1-16:0, 2-16:1) [lipid particle]

1491. diglyceride (1-16:0, 2-16:1) transport, cytoplasm-lipid particle (reversible)
   diglyceride (1-16:0, 2-16:1) [lipid particle] → diglyceride (1-16:0, 2-16:1) [cytoplasm]

1492. diglyceride (1-16:0, 2-16:1) transport, nucleus-cytoplasm (reversible)
   diglyceride (1-16:0, 2-16:1) [cytoplasm] → diglyceride (1-16:0, 2-16:1) [nucleus]

1493. diglyceride (1-16:0, 2-16:1) transport, nucleus-cytoplasm
   diglyceride (1-16:0, 2-16:1) [nucleus] → diglyceride (1-16:0, 2-16:1) [cytoplasm]

1494. diglyceride (1-16:0, 2-16:1) transport, mitochondrial membrane-cytoplasm (reversible)
   diglyceride (1-16:0, 2-16:1) [cytoplasm] → diglyceride (1-16:0, 2-16:1) [mitochondrial membrane]

1495. diglyceride (1-16:0, 2-16:1) transport, mitochondrial membrane-cytoplasm
   diglyceride (1-16:0, 2-16:1) [mitochondrial membrane] → diglyceride (1-16:0, 2-16:1) [cytoplasm]

1496. IPC synthase (PI (1-16:1, 2-16:1) ceramide-2' (C24)), EC 2.-.-.-
   ceramide-2' (C24) [Golgi] + 1-phosphatidyl-1D-myo-inositol (1-16:1, 2-16:1) [Golgi membrane] → inositol-P-ceramide B' (C24) [Golgi] + diglyceride (1-16:1, 2-16:1) [Golgi membrane]
   Genes: A0A0A8L7L3_9SACH and A0A0A8LA47_9SACH

1497. diglyceride (1-16:1, 2-16:1) transport, ER membrane-Golgi membrane (reversible)
   diglyceride (1-16:1, 2-16:1) [Golgi membrane] → diglyceride (1-16:1, 2-16:1) [endoplasmic reticulum membrane]

1498. diglyceride (1-16:1, 2-16:1) transport, ER membrane-Golgi membrane
   diglyceride (1-16:1, 2-16:1) [endoplasmic reticulum membrane] → diglyceride (1-16:1, 2-16:1) [Golgi membrane]

1499. diglyceride (1-16:1, 2-16:1) [endoplasmic reticulum membrane] SLIME rxn
   diglyceride (1-16:1, 2-16:1) [endoplasmic reticulum membrane] → 0.56489 diglyceride backbone [endoplasmic reticulum membrane] + 0.508826 C16:1 chain [cytoplasm]
   Note: NOTES: pseudo-reaction part of the SLIMEr formalism (PR #112); units in mg/gDWh

1500. diglyceride (1-16:1, 2-16:1) transport, cytoplasm-ER membrane (reversible)
   diglyceride (1-16:1, 2-16:1) [endoplasmic reticulum membrane] → diglyceride (1-16:1, 2-16:1) [cytoplasm]

1501. diglyceride (1-16:1, 2-16:1) transport, cytoplasm-ER membrane
   diglyceride (1-16:1, 2-16:1) [cytoplasm] → diglyceride (1-16:1, 2-16:1) [endoplasmic reticulum membrane]

1502. diglyceride (1-16:1, 2-16:1) transport, cytoplasm-lipid particle
   diglyceride (1-16:1, 2-16:1) [cytoplasm] → diglyceride (1-16:1, 2-16:1) [lipid particle]

1503. diglyceride (1-16:1, 2-16:1) transport, cytoplasm-lipid particle (reversible)
   diglyceride (1-16:1, 2-16:1) [lipid particle] → diglyceride (1-16:1, 2-16:1) [cytoplasm]

1504. diglyceride (1-16:1, 2-16:1) transport, nucleus-cytoplasm (reversible)
   diglyceride (1-16:1, 2-16:1) [cytoplasm] → diglyceride (1-16:1, 2-16:1) [nucleus]

1505. diglyceride (1-16:1, 2-16:1) transport, nucleus-cytoplasm
   diglyceride (1-16:1, 2-16:1) [nucleus] → diglyceride (1-16:1, 2-16:1) [cytoplasm]

1506. diglyceride (1-16:1, 2-16:1) transport, mitochondrial membrane-cytoplasm (reversible)
   diglyceride (1-16:1, 2-16:1) [cytoplasm] → diglyceride (1-16:1, 2-16:1) [mitochondrial membrane]

1507. diglyceride (1-16:1, 2-16:1) transport, mitochondrial membrane-cytoplasm
   diglyceride (1-16:1, 2-16:1) [mitochondrial membrane] → diglyceride (1-16:1, 2-16:1) [cytoplasm]

1508. IPC synthase (PI (1-18:0, 2-16:1) ceramide-2' (C24)), EC 2.-.-.-
   ceramide-2' (C24) [Golgi] + 1-phosphatidyl-1D-myo-inositol (1-18:0, 2-16:1) [Golgi membrane] → inositol-P-ceramide B' (C24) [Golgi] + diglyceride (1-18:0, 2-16:1) [Golgi membrane]
   Genes: A0A0A8L7L3_9SACH and A0A0A8LA47_9SACH

1509. diglyceride (1-18:0, 2-16:1) transport, ER membrane-Golgi membrane (reversible)
   diglyceride (1-18:0, 2-16:1) [Golgi membrane] → diglyceride (1-18:0, 2-16:1) [endoplasmic reticulum membrane]

1510. diglyceride (1-18:0, 2-16:1) transport, ER membrane-Golgi membrane
   diglyceride (1-18:0, 2-16:1) [endoplasmic reticulum membrane] → diglyceride (1-18:0, 2-16:1) [Golgi membrane]

1511. diglyceride (1-18:0, 2-16:1) [endoplasmic reticulum membrane] SLIME rxn
   diglyceride (1-18:0, 2-16:1) [endoplasmic reticulum membrane] → 0.59496 diglyceride backbone [endoplasmic reticulum membrane] + 0.254413 C16:1 chain [cytoplasm] + 0.284483 C18:0 chain [cytoplasm]
   Note: NOTES: pseudo-reaction part of the SLIMEr formalism (PR #112); units in mg/gDWh

1512. diglyceride (1-18:0, 2-16:1) transport, cytoplasm-ER membrane (reversible)
   diglyceride (1-18:0, 2-16:1) [endoplasmic reticulum membrane] → diglyceride (1-18:0, 2-16:1) [cytoplasm]

1513. diglyceride (1-18:0, 2-16:1) transport, cytoplasm-ER membrane
   diglyceride (1-18:0, 2-16:1) [cytoplasm] → diglyceride (1-18:0, 2-16:1) [endoplasmic reticulum membrane]

1514. diglyceride (1-18:0, 2-16:1) transport, cytoplasm-lipid particle
   diglyceride (1-18:0, 2-16:1) [cytoplasm] → diglyceride (1-18:0, 2-16:1) [lipid particle]

1515. diglyceride (1-18:0, 2-16:1) transport, cytoplasm-lipid particle (reversible)
   diglyceride (1-18:0, 2-16:1) [lipid particle] → diglyceride (1-18:0, 2-16:1) [cytoplasm]

1516. diglyceride (1-18:0, 2-16:1) transport, nucleus-cytoplasm (reversible)
   diglyceride (1-18:0, 2-16:1) [cytoplasm] → diglyceride (1-18:0, 2-16:1) [nucleus]

1517. diglyceride (1-18:0, 2-16:1) transport, nucleus-cytoplasm
   diglyceride (1-18:0, 2-16:1) [nucleus] → diglyceride (1-18:0, 2-16:1) [cytoplasm]

1518. diglyceride (1-18:0, 2-16:1) transport, mitochondrial membrane-cytoplasm (reversible)
   diglyceride (1-18:0, 2-16:1) [cytoplasm] → diglyceride (1-18:0, 2-16:1) [mitochondrial membrane]

1519. diglyceride (1-18:0, 2-16:1) transport, mitochondrial membrane-cytoplasm
   diglyceride (1-18:0, 2-16:1) [mitochondrial membrane] → diglyceride (1-18:0, 2-16:1) [cytoplasm]

1520. IPC synthase (PI (1-18:1, 2-16:1) ceramide-2' (C24)), EC 2.-.-.-
   ceramide-2' (C24) [Golgi] + 1-phosphatidyl-1D-myo-inositol (1-18:1, 2-16:1) [Golgi membrane] → inositol-P-ceramide B' (C24) [Golgi] + diglyceride (1-18:1, 2-16:1) [Golgi membrane]
   Genes: A0A0A8L7L3_9SACH and A0A0A8LA47_9SACH

1521. diglyceride (1-18:1, 2-16:1) transport, ER membrane-Golgi membrane (reversible)
   diglyceride (1-18:1, 2-16:1) [Golgi membrane] → diglyceride (1-18:1, 2-16:1) [endoplasmic reticulum membrane]

1522. diglyceride (1-18:1, 2-16:1) transport, ER membrane-Golgi membrane
   diglyceride (1-18:1, 2-16:1) [endoplasmic reticulum membrane] → diglyceride (1-18:1, 2-16:1) [Golgi membrane]